Glycine and Serine Metabolism in an organism or community that the file does not name
Subsystem of (bigg2-saur)-(iSB619).seqplus (SystemsBioinformatics/metadraft), a genome-scale metabolic model of an organism or community that the file does not name. It holds 5 reactions and 4 genes.

1. Phosphoserine transaminase, EC 2.6.1.52
   L-Glutamate + 3-Phosphohydroxypyruvate => O-Phospho-L-serine + 2-Oxoglutarate  (cytosol)

2. Phosphoserine phosphatase (L-serine), EC 3.1.3.3
   H2O + O-Phospho-L-serine => L-Serine + Phosphate  (cytosol)

3. Glycine C-acetyltransferase, EC 2.3.1.29, 2.3.1.37
   Acetyl-CoA + Glycine <=> L-2-Amino-3-oxobutanoate + CoA  (cytosol)
   Genes: SA_RS02970

4. Glycine-cleavage complex, EC 1.8.1.4
   NAD+ + Dihydrolipolprotein => H+ + Lipoylprotein + NADH  (cytosol)
   Genes: SA_RS07645 or SA_RS05365

5. Homoserine O trans acetylase, EC 2.3.1.31
   Acetyl-CoA + L-Homoserine <=> O Acetyl L homoserine + CoA  (cytosol)
   Genes: SA_RS00200

Genes: SA_RS02970, SA_RS07645, SA_RS05365, SA_RS00200